A KEGG organism pathway
Organism: Ehrlichia chaffeensis West Paces (Prokaryotes > Bacteria > Alphaproteobacteria > Ehrlichia)
Projected from a reference pathway through KEGG orthologs, so not all of it need apply to this organism.

Reaction sequence 1
1. Acetyl-[acyl-carrier protein] + Malonyl-[acyl-carrier protein] => Acetoacetyl-[acp]. Acetyl-[acyl-carrier protein] + Malonyl-[acyl-carrier protein] <=> Acetoacetyl-[acp] + CO2 + Acyl-carrier protein (R04355, EC 2.3.1.179). Catalysed by 3-oxoacyl-[acyl-carrier-protein] synthase II: fabF (ECHWP_0775).
2. Acetoacetyl-[acp] => (3R)-3-Hydroxybutanoyl-[acyl-carrier protein]. (3R)-3-Hydroxybutanoyl-[acyl-carrier protein] + NADP+ <=> Acetoacetyl-[acp] + NADPH + H+ (R04533, EC 1.1.1.100). Catalysed by 3-oxoacyl-[acyl-carrier protein] reductase: fabG (ECHWP_0590).
3. (3R)-3-Hydroxybutanoyl-[acyl-carrier protein] => But-2-enoyl-[acyl-carrier protein]. (3R)-3-Hydroxybutanoyl-[acyl-carrier protein] <=> But-2-enoyl-[acyl-carrier protein] + H2O (R04428, EC 4.2.1.59). Catalysed by 3-hydroxyacyl-[acyl-carrier-protein] dehydratase: fabZ (ECHWP_0099).
4. But-2-enoyl-[acyl-carrier protein] => Butyryl-[acp]. Butyryl-[acp] + NAD+ <=> But-2-enoyl-[acyl-carrier protein] + NADH + H+ (R04429, EC 1.3.1.9). Catalysed by enoyl-[acyl-carrier protein] reductase I: fabI (ECHWP_0716); enoyl-[acyl-carrier protein] reductase II: ECHWP_0855. Alternatively: Butyryl-[acp] + NADP+ <=> But-2-enoyl-[acyl-carrier protein] + NADPH + H+ (R04430, EC 1.3.1.10). Catalysed by enoyl-[acyl-carrier protein] reductase I: fabI.
5. Butyryl-[acp] + Malonyl-[acyl-carrier protein] => 3-Oxohexanoyl-[acp]. Butyryl-[acp] + Malonyl-[acyl-carrier protein] <=> 3-Oxohexanoyl-[acp] + CO2 + Acyl-carrier protein (R04952, EC 2.3.1.179). Catalysed by 3-oxoacyl-[acyl-carrier-protein] synthase II: fabF.
6. 3-Oxohexanoyl-[acp] => (3R)-3-Hydroxyhexanoyl-[acyl-carrier protein]. (3R)-3-Hydroxyhexanoyl-[acyl-carrier protein] + NADP+ <=> 3-Oxohexanoyl-[acp] + NADPH + H+ (R04953, EC 1.1.1.100). Catalysed by 3-oxoacyl-[acyl-carrier protein] reductase: fabG.
7. (3R)-3-Hydroxyhexanoyl-[acyl-carrier protein] => trans-Hex-2-enoyl-[acp]. (3R)-3-Hydroxyhexanoyl-[acyl-carrier protein] <=> trans-Hex-2-enoyl-[acp] + H2O (R04954, EC 4.2.1.59). Catalysed by 3-hydroxyacyl-[acyl-carrier-protein] dehydratase: fabZ.
8. trans-Hex-2-enoyl-[acp] => Hexanoyl-[acp]. Hexanoyl-[acp] + NAD+ <=> trans-Hex-2-enoyl-[acp] + NADH + H+ (R04955, EC 1.3.1.9). Catalysed by enoyl-[acyl-carrier protein] reductase I: fabI; enoyl-[acyl-carrier protein] reductase II: ECHWP_0855. Alternatively: Hexanoyl-[acp] + NADP+ <=> trans-Hex-2-enoyl-[acp] + NADPH + H+ (R04956, EC 1.3.1.10). Catalysed by enoyl-[acyl-carrier protein] reductase I: fabI.
9. Hexanoyl-[acp] + Malonyl-[acyl-carrier protein] => 3-Oxooctanoyl-[acp]. Hexanoyl-[acp] + Malonyl-[acyl-carrier protein] <=> 3-Oxooctanoyl-[acp] + CO2 + Acyl-carrier protein (R04957, EC 2.3.1.179). Catalysed by 3-oxoacyl-[acyl-carrier-protein] synthase II: fabF.
10. 3-Oxooctanoyl-[acp] => (3R)-3-Hydroxyoctanoyl-[acyl-carrier protein]. (3R)-3-Hydroxyoctanoyl-[acyl-carrier protein] + NADP+ <=> 3-Oxooctanoyl-[acp] + NADPH + H+ (R04536, EC 1.1.1.100). Catalysed by 3-oxoacyl-[acyl-carrier protein] reductase: fabG.
11. (3R)-3-Hydroxyoctanoyl-[acyl-carrier protein] => trans-Oct-2-enoyl-[acp]. (3R)-3-Hydroxyoctanoyl-[acyl-carrier protein] <=> trans-Oct-2-enoyl-[acp] + H2O (R04537, EC 4.2.1.59). Catalysed by 3-hydroxyacyl-[acyl-carrier-protein] dehydratase: fabZ.
12. trans-Oct-2-enoyl-[acp] => Octanoyl-[acp]. Octanoyl-[acp] + NAD+ <=> trans-Oct-2-enoyl-[acp] + NADH + H+ (R04958, EC 1.3.1.9). Catalysed by enoyl-[acyl-carrier protein] reductase I: fabI; enoyl-[acyl-carrier protein] reductase II: ECHWP_0855. Alternatively: Octanoyl-[acp] + NADP+ <=> trans-Oct-2-enoyl-[acp] + NADPH + H+ (R04959, EC 1.3.1.10). Catalysed by enoyl-[acyl-carrier protein] reductase I: fabI.
13. Octanoyl-[acp] + Malonyl-[acyl-carrier protein] => 3-Oxodecanoyl-[acp]. Octanoyl-[acp] + Malonyl-[acyl-carrier protein] <=> 3-Oxodecanoyl-[acp] + CO2 + Acyl-carrier protein (R04960, EC 2.3.1.179). Catalysed by 3-oxoacyl-[acyl-carrier-protein] synthase II: fabF.
14. 3-Oxodecanoyl-[acp] => (3R)-3-Hydroxydecanoyl-[acyl-carrier protein]. (3R)-3-Hydroxydecanoyl-[acyl-carrier protein] + NADP+ <=> 3-Oxodecanoyl-[acp] + NADPH (R04534, EC 1.1.1.100). Catalysed by 3-oxoacyl-[acyl-carrier protein] reductase: fabG.
15. (3R)-3-Hydroxydecanoyl-[acyl-carrier protein] => trans-Dec-2-enoyl-[acp]. (3R)-3-Hydroxydecanoyl-[acyl-carrier protein] <=> trans-Dec-2-enoyl-[acp] + H2O (R04535, EC 4.2.1.59). Catalysed by 3-hydroxyacyl-[acyl-carrier-protein] dehydratase: fabZ.
16. trans-Dec-2-enoyl-[acp] => Decanoyl-[acp]. Decanoyl-[acp] + NAD+ <=> trans-Dec-2-enoyl-[acp] + NADH + H+ (R04961, EC 1.3.1.9). Catalysed by enoyl-[acyl-carrier protein] reductase I: fabI; enoyl-[acyl-carrier protein] reductase II: ECHWP_0855. Alternatively: Decanoyl-[acp] + NADP+ <=> trans-Dec-2-enoyl-[acp] + NADPH + H+ (R04962, EC 1.3.1.10). Catalysed by enoyl-[acyl-carrier protein] reductase I: fabI.
17. Decanoyl-[acp] + Malonyl-[acyl-carrier protein] => 3-Oxododecanoyl-[acp]. Decanoyl-[acp] + Malonyl-[acyl-carrier protein] <=> 3-Oxododecanoyl-[acp] + CO2 + Acyl-carrier protein (R04963, EC 2.3.1.179). Catalysed by 3-oxoacyl-[acyl-carrier-protein] synthase II: fabF.
18. 3-Oxododecanoyl-[acp] => (3R)-3-Hydroxydodecanoyl-[acyl-carrier protein]. (3R)-3-Hydroxydodecanoyl-[acyl-carrier protein] + NADP+ <=> 3-Oxododecanoyl-[acp] + NADPH + H+ (R04964, EC 1.1.1.100). Catalysed by 3-oxoacyl-[acyl-carrier protein] reductase: fabG.
19. (3R)-3-Hydroxydodecanoyl-[acyl-carrier protein] => trans-Dodec-2-enoyl-[acp]. (3R)-3-Hydroxydodecanoyl-[acyl-carrier protein] <=> trans-Dodec-2-enoyl-[acp] + H2O (R04965, EC 4.2.1.59). Catalysed by 3-hydroxyacyl-[acyl-carrier-protein] dehydratase: fabZ.
20. trans-Dodec-2-enoyl-[acp] => Dodecanoyl-[acyl-carrier protein]. Dodecanoyl-[acyl-carrier protein] + NAD+ <=> trans-Dodec-2-enoyl-[acp] + NADH + H+ (R04724, EC 1.3.1.9). Catalysed by enoyl-[acyl-carrier protein] reductase I: fabI; enoyl-[acyl-carrier protein] reductase II: ECHWP_0855. Alternatively: Dodecanoyl-[acyl-carrier protein] + NADP+ <=> trans-Dodec-2-enoyl-[acp] + NADPH + H+ (R04725, EC 1.3.1.10). Catalysed by enoyl-[acyl-carrier protein] reductase I: fabI.
21. Dodecanoyl-[acyl-carrier protein] + Malonyl-[acyl-carrier protein] => 3-Oxotetradecanoyl-[acp]. Dodecanoyl-[acyl-carrier protein] + Malonyl-[acyl-carrier protein] <=> 3-Oxotetradecanoyl-[acp] + CO2 + Acyl-carrier protein (R04726, EC 2.3.1.179). Catalysed by 3-oxoacyl-[acyl-carrier-protein] synthase II: fabF.
22. 3-Oxotetradecanoyl-[acp] => (3R)-3-Hydroxytetradecanoyl-[acyl-carrier protein]. (3R)-3-Hydroxytetradecanoyl-[acyl-carrier protein] + NADP+ <=> 3-Oxotetradecanoyl-[acp] + NADPH + H+ (R04566, EC 1.1.1.100). Catalysed by 3-oxoacyl-[acyl-carrier protein] reductase: fabG.
23. (3R)-3-Hydroxytetradecanoyl-[acyl-carrier protein] => trans-Tetradec-2-enoyl-[acp]. (3R)-3-Hydroxytetradecanoyl-[acyl-carrier protein] <=> trans-Tetradec-2-enoyl-[acp] + H2O (R04568, EC 4.2.1.59). Catalysed by 3-hydroxyacyl-[acyl-carrier-protein] dehydratase: fabZ.
24. trans-Tetradec-2-enoyl-[acp] => Tetradecanoyl-[acp]. Tetradecanoyl-[acp] + NAD+ <=> trans-Tetradec-2-enoyl-[acp] + NADH + H+ (R04966, EC 1.3.1.9). Catalysed by enoyl-[acyl-carrier protein] reductase I: fabI; enoyl-[acyl-carrier protein] reductase II: ECHWP_0855. Alternatively: Tetradecanoyl-[acp] + NADP+ <=> trans-Tetradec-2-enoyl-[acp] + NADPH + H+ (R04967, EC 1.3.1.10). Catalysed by enoyl-[acyl-carrier protein] reductase I: fabI.
25. Tetradecanoyl-[acp] + Malonyl-[acyl-carrier protein] => 3-Oxohexadecanoyl-[acp]. Tetradecanoyl-[acp] + Malonyl-[acyl-carrier protein] <=> 3-Oxohexadecanoyl-[acp] + CO2 + Acyl-carrier protein (R04968, EC 2.3.1.179). Catalysed by 3-oxoacyl-[acyl-carrier-protein] synthase II: fabF.
26. 3-Oxohexadecanoyl-[acp] => (3R)-3-Hydroxypalmitoyl-[acyl-carrier protein]. (3R)-3-Hydroxypalmitoyl-[acyl-carrier protein] + NADP+ <=> 3-Oxohexadecanoyl-[acp] + NADPH + H+ (R04543, EC 1.1.1.100). Catalysed by 3-oxoacyl-[acyl-carrier protein] reductase: fabG.
27. (3R)-3-Hydroxypalmitoyl-[acyl-carrier protein] => trans-Hexadec-2-enoyl-[acp]. (3R)-3-Hydroxypalmitoyl-[acyl-carrier protein] <=> trans-Hexadec-2-enoyl-[acp] + H2O (R04544, EC 4.2.1.59). Catalysed by 3-hydroxyacyl-[acyl-carrier-protein] dehydratase: fabZ.
28. trans-Hexadec-2-enoyl-[acp] => Hexadecanoyl-[acp]. Hexadecanoyl-[acp] + NAD+ <=> trans-Hexadec-2-enoyl-[acp] + NADH + H+ (R04969, EC 1.3.1.9). Catalysed by enoyl-[acyl-carrier protein] reductase I: fabI; enoyl-[acyl-carrier protein] reductase II: ECHWP_0855. Alternatively: Hexadecanoyl-[acp] + NADP+ <=> trans-Hexadec-2-enoyl-[acp] + NADPH + H+ (R04970, EC 1.3.1.10). Catalysed by enoyl-[acyl-carrier protein] reductase I: fabI.

Reaction sequence 2 (genes listed for only part of it)
1. Acetyl-CoA => Malonyl-CoA. Reaction R00742. No gene is listed for this step.
2. Malonyl-CoA => Malonyl-[acyl-carrier protein]. Malonyl-CoA + Acyl-carrier protein <=> CoA + Malonyl-[acyl-carrier protein] (R01626, EC 2.3.1.39). Catalysed by [acyl-carrier-protein] S-malonyltransferase: fabD (ECHWP_0190).
3. From the substrate of step 1: Acetyl-CoA => Acetyl-[acyl-carrier protein]. Reaction R01624. No gene is listed for this step.
4. Acetyl-[acyl-carrier protein] + Malonyl-[acyl-carrier protein] => Acetoacetyl-[acp]. Reaction R04355 (fabF), as in step 1 of reaction sequence 1.
Alternative to steps 3-4: Acetyl-CoA + Malonyl-[acyl-carrier protein] => Acetoacetyl-[acp]. Acetyl-CoA + Malonyl-[acyl-carrier protein] <=> Acetoacetyl-[acp] + CoA + CO2 (R10707, EC 2.3.1.180). Catalysed by 3-oxoacyl-[acyl-carrier-protein] synthase III: fabH (ECHWP_0380).

Further reactions
(S)-3-Hydroxyhexadecanoyl-CoA <=> 3-Oxopalmitoyl-CoA. (S)-3-Hydroxyhexadecanoyl-CoA + NAD+ <=> 3-Oxopalmitoyl-CoA + NADH + H+ (R04737, EC 1.1.1.35). Catalysed by 3-hydroxyacyl-CoA dehydrogenase: ECHWP_0510.
(S)-3-Hydroxytetradecanoyl-CoA <=> 3-Oxotetradecanoyl-CoA. (S)-3-Hydroxytetradecanoyl-CoA + NAD+ <=> 3-Oxotetradecanoyl-CoA + NADH (R04739, EC 1.1.1.35). Catalysed by 3-hydroxyacyl-CoA dehydrogenase: ECHWP_0510.
(S)-3-Hydroxydodecanoyl-CoA <=> 3-Oxododecanoyl-CoA. (S)-3-Hydroxydodecanoyl-CoA + NAD+ <=> 3-Oxododecanoyl-CoA + NADH + H+ (R04741, EC 1.1.1.35). Catalysed by 3-hydroxyacyl-CoA dehydrogenase: ECHWP_0510.
(S)-Hydroxydecanoyl-CoA <=> 3-Oxodecanoyl-CoA. (S)-Hydroxydecanoyl-CoA + NAD+ <=> 3-Oxodecanoyl-CoA + NADH + H+ (R04743, EC 1.1.1.35). Catalysed by 3-hydroxyacyl-CoA dehydrogenase: ECHWP_0510.
(S)-3-Hydroxyoctanoyl-CoA <=> 3-Oxooctanoyl-CoA. (S)-3-Hydroxyoctanoyl-CoA + NAD+ <=> 3-Oxooctanoyl-CoA + NADH + H+ (R04745, EC 1.1.1.35). Catalysed by 3-hydroxyacyl-CoA dehydrogenase: ECHWP_0510.
(S)-Hydroxyhexanoyl-CoA <=> 3-Oxohexanoyl-CoA. (S)-Hydroxyhexanoyl-CoA + NAD+ <=> 3-Oxohexanoyl-CoA + NADH + H+ (R04748, EC 1.1.1.35). Catalysed by 3-hydroxyacyl-CoA dehydrogenase: ECHWP_0510.
(S)-3-Hydroxybutanoyl-CoA <=> Acetoacetyl-CoA. (S)-3-Hydroxybutanoyl-CoA + NAD+ <=> Acetoacetyl-CoA + NADH + H+ (R01975, EC 1.1.1.35). Catalysed by 3-hydroxyacyl-CoA dehydrogenase: ECHWP_0510.
Hexadecanoyl-[acp] => 3-Oxostearoyl-[acp]. Hexadecanoyl-[acp] + Malonyl-[acyl-carrier protein] <=> 3-Oxostearoyl-[acp] + Acyl-carrier protein + CO2 (R07762, EC 2.3.1.179). Catalysed by 3-oxoacyl-[acyl-carrier-protein] synthase II: fabF.
3-Oxostearoyl-[acp] => (3R)-3-Hydroxyoctadecanoyl-[acyl-carrier protein]. 3-Oxostearoyl-[acp] + NADPH + H+ <=> (3R)-3-Hydroxyoctadecanoyl-[acyl-carrier protein] + NADP+ (R07763, EC 1.1.1.100). Catalysed by 3-oxoacyl-[acyl-carrier protein] reductase: fabG.
(3R)-3-Hydroxyoctadecanoyl-[acyl-carrier protein] => (2E)-Octadecenoyl-[acp]. (3R)-3-Hydroxyoctadecanoyl-[acyl-carrier protein] <=> (2E)-Octadecenoyl-[acp] + H2O (R07764, EC 2.3.1.-, 4.2.1.-). Catalysed by 3-hydroxyacyl-[acyl-carrier-protein] dehydratase: fabZ.
(2E)-Octadecenoyl-[acp] => Octadecanoyl-[acyl-carrier protein]. (2E)-Octadecenoyl-[acp] + NADH + H+ <=> Octadecanoyl-[acyl-carrier protein] + NAD+ (R07765, EC 1.3.1.9). Catalysed by enoyl-[acyl-carrier protein] reductase I: fabI; enoyl-[acyl-carrier protein] reductase II: ECHWP_0855.

The pathway described above: Fatty acid metabolism - Ehrlichia chaffeensis West Paces
KEGG pathway echp01212
Class: Pathway map

Modules complete in this genome
Fatty acid biosynthesis, elongation (M00083)
